Pentose Phosphate Pathway in an organism or community that the file does not name
Subsystem of (bigg2-saur)-(iSB619).seqplus (SystemsBioinformatics/metadraft), a genome-scale metabolic model of an organism or community that the file does not name. It holds 5 reactions and 5 genes.

reaction | equation | compartment | EC | gene rule | PMID
GND: Phosphogluconate dehydrogenase | NADP+ + 6-Phospho-D-gluconate -> CO2 + NADPH + D-Ribulose 5-phosphate | cytosol | 1.1.1.351, 1.1.1.44 | SA_RS07605 | -
PPM: Phosphopentomutase | Alpha-D-Ribose 1-phosphate <-> Alpha-D-Ribose 5-phosphate | cytosol | 5.4.2, 5.4.2.2, 5.4.2.7 | SA_RS00840 | -
TKT1: Transketolase | Alpha-D-Ribose 5-phosphate + D-Xylulose 5-phosphate <-> Glyceraldehyde 3-phosphate + Sedoheptulose 7-phosphate | cytosol | 2.2.1.1 | SA_RS06690 | -
RBK: Ribokinase | ATP + D-Ribose -> Alpha-D-Ribose 5-phosphate + ADP + H+ | cytosol | 2.7.1.15 | SA_RS01520 | -
G6PDH2r: Glucose 6-phosphate dehydrogenase | D-Glucose 6-phosphate + NADP+ <-> NADPH + H+ + 6-phospho-D-glucono-1,5-lactone | cytosol | 1.1.1.363, 1.1.1.49 | SA_RS07570 | -